One subsystem of EMBL GEMs Nevskia ramosa DSM 11499, a genome-scale metabolic model of Nevskia ramosa DSM 11499: 3 reactions and 2 genes.
The model file names no subsystems; reactions are grouped by the subsystem or pathway that their identifiers have in BiGG, VMH, KEGG or MetaCyc, so a group may be only a fragment of its pathway.

1. L-cysteine, EC 4.2.1.22
   Hydrogen sulfide + L-Serine → L-Cysteine + H2O  (cytosol)
   Genes: WP_022975297.1

2. Dihydrolipoamide dehydrogenase
   NAD+ + Dihydrolipoyl carrier protein LarG → H+ + NADH + Lipoyl carrier protein LarG  (cytosol)

3. SER AL, EC 4.3.1.19
   L-Serine → H+ + Pyruvate + Ammonia  (cytosol)
   Genes: WP_028475710.1

Genes: WP_022975297.1, WP_028475710.1

Subsystem: Glycine, serine and threonine metabolism